291112.3 (emmamglass/ProbioticsAndWomensHealth): Taurine and hypotaurine metabolism
Organism: Photorhabdus asymbiotica
4 reactions and 6 genes.
The model file names no subsystems; reactions are grouped by the subsystem or pathway that their identifiers have in BiGG, VMH, KEGG or MetaCyc, so a group may be only a fragment of its pathway.
Gene identifiers with a prefix, such as pay:PAU_01513, appear to be sequence matches in KEGG and can belong to other species.

1. Acetate Kinase (Ec:2.7.2.1), EC 2.7.2.15
   Acetate + ATP <-> Acetylphosphate + ADP  (cytosol)
   Genes: pay:PAU_01513

2. Acetyl-Coa:Phosphate Acetyltransferase, EC 2.3.1.8
   Phosphate + Acetyl-CoA <-> CoA + Acetylphosphate  (cytosol)
   Genes: pay:PAU_01512 or plu:plu3096

3. (5-L-Glutamyl)-Peptide:Taurine 5-Glutamyltransferase, EC 2.3.2.2
   Taurine + (5-L-Glutamyl)-peptide <-> 5-Glutamyl-taurine + Peptide  (cytosol)
   Genes: pay:PAU_03499

4. Taurine, 2-oxoglutarate:O2 oxidoreductase (sulfite-forming), EC 1.14.11.17
   O2 + 2-Oxoglutarate + Taurine -> Aminoacetaldehyde + CO2 + Succinate + Sulfite  (cytosol)
   Genes: acy:Anacy_1267 or pay:PAU_00313

Genes: pay:PAU_01513, pay:PAU_01512, plu:plu3096, pay:PAU_03499, acy:Anacy_1267, pay:PAU_00313